Fatty acid elongation - Streptococcus agalactiae 2603 (serotype V)
KEGG pathway sag00062
Organism: Streptococcus agalactiae 2603 (serotype V) (Prokaryotes > Bacteria > Bacilli > Streptococcus)
Projected from a reference pathway through KEGG orthologs, so not all of it need apply to this organism.
Class: Metabolism > Lipid metabolism

[Reactions]
3-Oxoacyl-CoA <=> (3S)-3-Hydroxyacyl-CoA. (3S)-3-Hydroxyacyl-CoA + NAD+ <=> 3-Oxoacyl-CoA + NADH + H+ (R01778, EC 1.1.1.35). Catalysed by 3-hydroxyacyl-CoA dehydrogenase: SAG1673.
3-Oxohexanoyl-CoA <=> (S)-Hydroxyhexanoyl-CoA. (S)-Hydroxyhexanoyl-CoA + NAD+ <=> 3-Oxohexanoyl-CoA + NADH + H+ (R04748, EC 1.1.1.35). Catalysed by 3-hydroxyacyl-CoA dehydrogenase: SAG1673.
3-Oxooctanoyl-CoA <=> (S)-3-Hydroxyoctanoyl-CoA. (S)-3-Hydroxyoctanoyl-CoA + NAD+ <=> 3-Oxooctanoyl-CoA + NADH + H+ (R04745, EC 1.1.1.35). Catalysed by 3-hydroxyacyl-CoA dehydrogenase: SAG1673.
3-Oxodecanoyl-CoA <=> (S)-Hydroxydecanoyl-CoA. (S)-Hydroxydecanoyl-CoA + NAD+ <=> 3-Oxodecanoyl-CoA + NADH + H+ (R04743, EC 1.1.1.35). Catalysed by 3-hydroxyacyl-CoA dehydrogenase: SAG1673.
3-Oxododecanoyl-CoA <=> (S)-3-Hydroxydodecanoyl-CoA. (S)-3-Hydroxydodecanoyl-CoA + NAD+ <=> 3-Oxododecanoyl-CoA + NADH + H+ (R04741, EC 1.1.1.35). Catalysed by 3-hydroxyacyl-CoA dehydrogenase: SAG1673.
3-Oxotetradecanoyl-CoA <=> (S)-3-Hydroxytetradecanoyl-CoA. (S)-3-Hydroxytetradecanoyl-CoA + NAD+ <=> 3-Oxotetradecanoyl-CoA + NADH (R04739, EC 1.1.1.35). Catalysed by 3-hydroxyacyl-CoA dehydrogenase: SAG1673.
3-Oxopalmitoyl-CoA <=> (S)-3-Hydroxyhexadecanoyl-CoA. (S)-3-Hydroxyhexadecanoyl-CoA + NAD+ <=> 3-Oxopalmitoyl-CoA + NADH + H+ (R04737, EC 1.1.1.35). Catalysed by 3-hydroxyacyl-CoA dehydrogenase: SAG1673.
